De Novo Triacylglycerol Biosynthesis TG(i-20:0/a-21:0/i-22:0) (PW149458)

Organism: Mus musculus
Category: Metabolic
Propagated by homology from PW041232

Summary
A triglyceride (TG, triacylglycerol, TAG, or triacylglyceride) is an ester derived from glycerol and three fatty acids. Triglycerides are the main constituents of body fat in humans and other animals, as well as vegetable fat. They are also present in the blood to enable the bidirectional transference of adipose fat and blood glucose from the liver, and are a major component of human skin oils. (Wikipedia) De novo biosynthesis of triglycerides is also known as the phosphatidic acid pathway, and it is mainly associated with the liver and adipose tissue. All membrane-localized enzymes are coloured dark green in the image. First, dihydroxyacetone phosphate (or glycerone phosphate) from glycolysis is used by the cytosolic enzyme glycerol-3-phosphate dehydrogenase [NAD(+)] to synthesize sn-glycerol 3-phosphate. Second, the mitochondrial outer membrane enzyme glycerol-3-phosphate acyltransferase esterifies an acyl-group to the sn-1 position of sn-glycerol 3-phosphate to form 1-acyl-sn-glycerol 3-phosphate (lysophosphatidic acid or LPA). The next three steps are localized to the endoplasmic reticulum membrane. The enzyme 1-acyl-sn-glycerol-3-phosphate acyltransferase converts LPA into phosphatidic acid (1,2-diacyl-sn-glycerol 3-phosphate) by esterifying an acyl-group to the sn-2 position of the glycerol backbone. Next, magnesium-dependent phosphatidate phosphatase catalyzes the conversion of phosphatidic acid into diacylglycerol. Last, the enzyme diacylglycerol O-acyltransferase synthesizes triacylglycerol from diacylglycerol and a fatty acyl-CoA.

Reactions among these elements
1. Dihydroxyacetone phosphate + NADH => Glycerol 3-phosphate + NAD; catalyst: Glycerol-3-phosphate dehydrogenase [NAD(+)], cytoplasmic (Gpd1)
2. Isoeicosanoyl-CoA + Glycerol 3-phosphate => Coenzyme A + LysoPA(i-20:0/0:0); catalyst: Glycerol-3-phosphate acyltransferase (Gpam)
3. LysoPA(i-20:0/0:0) + Anteisoheneicosanoyl-CoA => Coenzyme A + PA(i-20:0/a-21:0); catalyst: 1-Acyl-sn-glycerol-3-phosphate acyltransferase
4. PA(i-20:0/a-21:0) + Water => DG(i-20:0/a-21:0/0:0) + Phosphate; catalyst: Phosphatidate phosphatase
5. DG(i-20:0/a-21:0/0:0) + Isodocosanoyl-CoA => TG(i-20:0/a-21:0/i-22:0) + Coenzyme A; catalyst: Diacylglycerol O-acyltransferase

Proteins
Glycerol-3-phosphate dehydrogenase [NAD(+)], cytoplasmic (Gpd1, P13707)

Metabolites
Anteisoheneicosanoyl-CoA; Coenzyme A; DG(i-20:0/a-21:0/0:0); Dihydroxyacetone phosphate; Glycerol 3-phosphate; Hydrogen Ion; Isodocosanoyl-CoA; Isoeicosanoyl-CoA; LysoPA(i-20:0/0:0); NAD; NADH; PA(i-20:0/a-21:0); Phosphate; TG(i-20:0/a-21:0/i-22:0); Water